Pentose and glucuronate interconversions in Saccharomyces cerevisiae S288C
Subsystem of The Consensus Genome-Scale Metabolic Model of Yeast (hongzhonglu/digital_cell_course), a genome-scale metabolic model of Saccharomyces cerevisiae S288C. It holds 3 reactions.

- L-arabinitol + NAD -> H+ + NADH + L-xylulose in the cytoplasm. L-arabinitol:NAD+ 4-oxidoreductase (L-xylulose-forming) (EC 1.1.1.12), no gene assigned. KEGG R01903; MetaNetX MNXR137988. added after the Biolog update (PR #149); rhea:16381;D-arabinose_C Source | MetaNetX ID curated (PR #220)
- H+ + NADPH + L-xylulose <-> NADP(+) + xylitol in the cytoplasm. Xylitol:NADP+ 4-oxidoreductase (L-xylulose-forming) (EC 1.1.1.10), no gene assigned. KEGG R01904; MetaNetX MNXR105265. added after the Biolog update (PR #149); rhea:17025;D-arabinose_C Source
- NAD + D-arabinitol -> D-xylulose + H+ + NADH in the cytoplasm. D-arabinitol:NAT 4-oxidoreductase (EC 1.1.1.11), no gene assigned. KEGG R05604; MetaNetX MNXR95188. added after the Biolog update (PR #149); rhea:17921;D-arabinose_C Source